SRR9222181.asm1 (Gibbons-Lab/2021_microbiome_course_data): Amino acids and related molecules
Organism: an organism or community that the file does not name
20 reactions and 15 genes.
The model file names no subsystems; reactions are grouped by the subsystem or pathway that their identifiers have in BiGG, VMH, KEGG or MetaCyc, so a group may be only a fragment of its pathway.

1. Acetylornithine deacetylase, EC 3.5.1.14, 3.5.1.16
   N2-Acetyl-L-ornithine + H2O -> Acetate + L Ornithine  (cytosol)
   Genes: k141_521_9

2. N6 acetyl LL 2 6 diaminoheptanedioate amidohydrolase
   N6 Acetyl LL 2 6 diaminopimelate + H2O <-> LL-2,6-Diaminoheptanedioate + Acetate  (cytosol)
   Genes: k141_219_6

3. Ornithine carbamoyltransferase, EC 2.1.3.3
   Carbamoyl phosphate + L Ornithine <-> L-Citrulline + H+ + Phosphate  (cytosol)
   Genes: k141_157_62 or k141_2_38

4. Ornithine transacetylase, EC 2.3.1.35
   N2-Acetyl-L-ornithine + L-Glutamate <-> N-Acetyl-L-glutamate + L Ornithine  (cytosol)
   Genes: k141_722_92

5. Tetrahydrodipicolinate acetyltransferase, EC 2.3.1.-, 2.3.1.89
   Acetyl-CoA + H2O + 2,3,4,5-Tetrahydrodipicolinate <-> N Acetyl L 2 amino 6 oxopimelate + CoA  (cytosol)

6. Acetyl L L diaminopimelate aminotransferase
   N Acetyl L 2 amino 6 oxopimelate + L-Glutamate -> N6 Acetyl LL 2 6 diaminopimelate + 2-Oxoglutarate  (cytosol)
   Genes: k141_434_14

7. Histidinol phosphate transaminase, EC 2.6.1.9
   L-Glutamate + 3-(Imidazol-4-yl)-2-oxopropyl phosphate <-> 2-Oxoglutarate + L-Histidinol phosphate  (cytosol)
   Genes: k141_157_94 or k141_643_54

8. Dihydroxy acid dehydratase  2 3 dihydroxy 3 methylpentanoate
   (R)-2,3-Dihydroxy-3-methylpentanoate -> R 2 Oxo 3 methylpentanoate + H2O  (cytosol)
   Genes: k141_779_17

9. Isoleucine dehydrogenase, EC 1.4.1.20, 1.4.1.9
   H2O + L-Isoleucine + NAD+ <-> R 2 Oxo 3 methylpentanoate + H+ + NADH + Ammonium  (cytosol)

10. Gamma glutamyltransferase, EC 3.4.19.13
   Reduced glutathione + H2O <-> Cys Gly + L-Glutamate  (extracellular space)
   Genes: k141_268_4

11. 3 hydroxyisobutyrate dehydrogenase
   3-Hydroxy-2-methylpropanoate + NAD+ -> 2-Methyl-3-oxopropanoate + H+ + NADH  (cytosol)
   Genes: k141_79_4

12. Imidazole glycerol 3 phosphate synthase, EC 2.4.2.-, 4.1.3.-
   L-Glutamine + 5-[(5-phospho-1-deoxyribulos-1-ylamino)methylideneamino]-1-(5-phosphoribosyl)imidazole-4-carboxamide -> 5-Amino-1-(5-Phospho-D-ribosyl)imidazole-4-carboxamide + D-erythro-1-(Imidazol-4-yl)glycerol 3-phosphate + L-Glutamate + H+  (cytosol)
   Genes: k141_643_52

13. Imidazoleglycerol phosphate dehydratase, EC 4.2.1.19
   D-erythro-1-(Imidazol-4-yl)glycerol 3-phosphate -> H2O + 3-(Imidazol-4-yl)-2-oxopropyl phosphate  (cytosol)
   Genes: k141_643_55

14. L methionine R oxide reductase  trdrd
   L methionine R oxide + Reduced thioredoxin -> H2O + L-Methionine + Oxidized thioredoxin  (cytosol)

15. L methionine S oxide reductase  trdrd, EC 1.8.4.13, 1.8.4.14
   L Methionine S oxide + Reduced thioredoxin -> H2O + L-Methionine + Oxidized thioredoxin  (cytosol)

16. Phosphoribosyl AMP cyclohydrolase, EC 3.5.4.19
   H2O + 1-(5-Phosphoribosyl)-AMP -> 1-(5-Phosphoribosyl)-5-[(5-phosphoribosylamino)methylideneamino]imidazole-4-carboxamide  (cytosol)
   Genes: k141_643_51

17. 5 deoxyribos 5 ylhomocysteinase, EC 4.4.1.21
   H2O + S-Ribosyl-L-homocysteine -> L-Homocysteine + D-Ribose  (cytosol)

18. Sulfinoalanine decarboxylase, EC 4.1.1.15, 4.1.1.29
   L-Cysteate + H+ -> CO2 + Taurine  (cytosol)

19. Tryptophanase  L cysteine, EC 4.4.1.1, 4.4.1.28, 4.4.1.8
   L-Cysteine + H2O -> Hydrogen sulfide + Ammonium + Pyruvate  (cytosol)
   Genes: k141_2_18

20. 2 keto 4 methylthiobutyrate transamination
   2-keto-4-methylthiobutyrate + L-Aspartate -> L-Methionine + Oxaloacetate  (cytosol)
   Genes: k141_434_14